Sulfur Metabolism (Butanesulfonate) (SMP0436067)

Organism: Escherichia coli (strain K12 / MC4100 / BW2952)
Category: Metabolite Pathway / Metabolic

Description:
The sulfur metabolism pathway starts in three possible ways. The first is the uptake of sulfate through an active transport reaction via a sulfate transport system containing an ATP-binding protein which hydrolyses ATP. Sulfate is converted by the sulfate adenylyltransferase enzymatic complex to adenosine phosphosulfate through the addition of adenine from a molecule of ATP, along with one phosphate group. Adenosine phosphosulfate is further converted to phoaphoadenosine phosphosulfate through an ATP hydrolysis and dehydrogenation reaction by the adenylyl-sulfate kinase. Phoaphoadenosine phosphosulfate is finally dehydrogenated and converted to sulfite by phosphoadenosine phosphosulfate reductase. This reaction requires magnesium, and adenosine 3',5'-diphosphate is the bi-product. A thioredoxin is also oxidized. Sulfite can also be produced from the dehydrogenation of cyanide along with the conversion of thiosulfate to thiocyanate by the thiosulfate sulfurtransferase enzymatic complex. Sulfite next undergoes a series of reactions that lead to the production of pyruvic acid, which is a precursor for pathways such as gluconeogenesis. The first reaction in this series is the conversion of sulfite to hydrogen sulfide through hygrogenation and the deoxygenation of sulfite to form a water molecule. The reaction is catalyzed by the sulfite reductase [NADPH] flavoprotein alpha and beta components. Siroheme, 4Fe-4S, flavin mononucleotide, and FAD function as cofactors or prosthetic groups. Hydrogen sulfide next undergoes dehydrogenation in a reversible reaction to form L-Cysteine and acetic acid, via the cysteine synthase complex and the coenzyme pyridoxal 5'-phosphate. L-Cysteine is dehydrogenated and converted to 2-aminoacrylic acid (a bronsted acid) and hydrogen sulfide(which may be reused) by a larger enzymatic complex composed of cysteine synthase A/B, protein malY, cystathionine-β-lyase, and tryptophanase, along with the coenzyme pyridoxal 5'-phosphate. 2-aminoacrylic acid isomerizes to 2-iminopropanoate, which along with a water molecule and a hydrogen ion is lastly converted to pyruvic acid and ammonium in a spontaneous fashion. The second possible initial starting point for sulfur metabolism is the import of taurine(an alternate sulfur source) into the cytoplasm via the taurine ABC transporter complex. Taurine, oxoglutaric acid, and oxygen are converted to sulfite by the alpha-ketoglutarate-dependent taurine dioxygenase. Carbon dioxide, succinic acid, and aminoacetaldehyde are bi-products of this reaction. Sulfite next enters pyruvic acid synthesis as already described. The third variant of sulfur metabolism starts with the import of an alkyl sulfate, in this case 1-butanesulfonate, into the cytoplasm via an aliphatic sulfonate ABC transporter complex which hydrolyses ATP. 1-butanesulfonate is dehydrogenated and along with oxygen is converted to sulfite and betaine aldehyde by the FMNH2-dependent alkanesulfonate monooxygenase enzyme. Water and flavin mononucleotide(which is used in a subsequent reaction as a prosthetic group) are also produced. Sulfite is next converted to pyruvic acid by the process already described.

References:
PMID 2185135, PMID 1316900, PMID 9278503, PMID 16738553, PMID 1332767, PMID 8955387, PMID 3045764, PMID 1712397, PMID 9097039, PMID 14672665, PMID 7982894